Porphyrin and chlorophyll metabolism in an organism or community that the file does not name
Subsystem of model_acaldus2 (ruirnunes/MicrobialCommunity), a genome-scale metabolic model of an organism or community that the file does not name. It holds 12 reactions and 11 genes.

1. Oxygen + 4 Fe2+ + 4 H+ => 4 Fe3+ + 2 H2O, EC 1.16.3.1
   Oxygen + 4 Fe2+ + 4 H+ -> 4 Fe3+ + 2 H2O  (cytoplasmic)
   Genes: Atc_0934

2. Protoporphyrinogen IX + 3 Oxygen => Protoporphyrin + 3 Hydrogen peroxide, EC 1.3.3.4
   3 Oxygen + Protoporphyrinogen IX -> Protoporphyrin + 3 Hydrogen peroxide  (cytoplasmic)
   Genes: Atc_1962

3. Protoporphyrin + Fe2+ <=> Heme + 2 H+, EC 4.99.1.1
   Fe2+ + Protoporphyrin <-> Heme + 2 H+  (cytoplasmic)
   Genes: Atc_2855

4. (S)-4-Amino-5-oxopentanoate => 5-Aminolevulinate, EC 2.6.1.43
   (S)-4-Amino-5-oxopentanoate -> 5-Aminolevulinate  (cytoplasmic)

5. 2 5-Aminolevulinate => Porphobilinogen + 2 H2O, EC 4.2.1.24
   2 5-Aminolevulinate -> 2 H2O + Porphobilinogen  (cytoplasmic)
   Genes: Atc_2809

6. 4 Porphobilinogen + H2O => Hydroxymethylbilane + 4 Ammonia, EC 2.5.1.61
   H2O + 4 Porphobilinogen -> 4 Ammonia + Hydroxymethylbilane  (cytoplasmic)
   Genes: Atc_2807

7. Hydroxymethylbilane => Uroporphyrinogen III + H2O, EC 2.4.1.206
   Hydroxymethylbilane -> Uroporphyrinogen III + H2O  (cytoplasmic)

8. Uroporphyrinogen III => Coproporphyrinogen III + 4 CO2, EC 4.1.1.37
   Uroporphyrinogen III -> Coproporphyrinogen III + 4 CO2  (cytoplasmic)
   Genes: Atc_1782

9. Coproporphyrinogen III + Oxygen => Protoporphyrinogen IX + 2 CO2 + 2 H2O, EC 1.3.3.3
   Oxygen + Coproporphyrinogen III -> 2 CO2 + 2 H2O + Protoporphyrinogen IX  (cytoplasmic)
   Genes: Atc_0689

10. Coproporphyrinogen III + 2 S-Adenosyl-L-methionine => Protoporphyrinogen IX + 2 CO2 + 2 L-Methionine + 2 5'-Deoxyadenosine, EC 1.3.98.3
   Coproporphyrinogen III + 2 S-Adenosyl-L-methionine -> 2 L-Methionine + 2 5'-Deoxyadenosine + 2 CO2 + Protoporphyrinogen IX  (cytoplasmic)
   Genes: Atc_2770

11. tRNA(Glu) + L-Glutamate + ATP => L-Glutamyl-tRNA(Glu) + Diphosphate + AMP, EC 6.1.1.17, 6.1.1.24
   ATP + tRNA(Glu) + L-Glutamate -> Diphosphate + L-Glutamyl-tRNA(Glu) + AMP  (cytoplasmic)
   Genes: Atc_2443 or Atc_1428

12. L-Glutamyl-tRNA(Glu) + NADPH + H+ => (S)-4-Amino-5-oxopentanoate + tRNA(Glu) + NADP+, EC 1.2.1.70
   NADPH + L-Glutamyl-tRNA(Glu) + H+ -> NADP+ + (S)-4-Amino-5-oxopentanoate + tRNA(Glu)  (cytoplasmic)
   Genes: Atc_0464

Genes: Atc_1962, Atc_0934, Atc_2807, Atc_2855, Atc_1782, Atc_2809, Atc_2443, Atc_1428, Atc_0689, Atc_2770, Atc_0464